Glycolysis/Gluconeogenesis in Escherichia coli str. K-12 substr. MG1655
Subsystem of Model Exported from COBRA Toolbox (chan-csu/Reinforcement_Learning_Modeling), a genome-scale metabolic model of Escherichia coli str. K-12 substr. MG1655. It holds 22 reactions and 33 genes.

1. Enolase (ENO), EC 4.2.1.11
   D-Glycerate 2-phosphate <=> H2O + Phosphoenolpyruvate  (cytoplasm)
   Genes: eno

2. Pyruvate kinase (PYK), EC 2.7.1.40
   ADP + H+ + Phosphoenolpyruvate => ATP + Pyruvate  (cytoplasm)
   Genes: pykA or pykF

3. Pyruvate dehydrogenase (PDH), EC 1.2.1, 1.2.1.51, 1.2.4.1
   CoA + NAD+ + Pyruvate => Acetyl-CoA + CO2 + NADH  (cytoplasm)
   Genes: aceE and aceF and lpd

4. Phosphoenolpyruvate synthase (PPS), EC 2.7.9.2
   ATP + H2O + Pyruvate => AMP + 2 H+ + Phosphoenolpyruvate + Phosphate  (cytoplasm)
   Genes: ppsA

5. Glucose-1-phosphatase (G1PPpp), EC 3.1.3.10
   H2O + D-Glucose 1-phosphate => D-Glucose + Phosphate  (periplasm)
   Genes: agp

6. Phosphoglycerate mutase (PGM), EC 5.4.2.1, 5.4.2.11, 5.4.2.12
   D-Glycerate 2-phosphate <=> 3-Phospho-D-glycerate  (cytoplasm)
   Genes: gpmM or ytjC or gpmA

7. Phosphoglycerate kinase (PGK), EC 2.7.2.3
   3-Phospho-D-glycerate + ATP <=> 3-Phospho-D-glyceroyl phosphate + ADP  (cytoplasm)
   Genes: pgk

8. Glyceraldehyde-3-phosphate dehydrogenase (GAPD), EC 1.2.1.12, 1.2.1.59
   Glyceraldehyde 3-phosphate + NAD+ + Phosphate <=> 3-Phospho-D-glyceroyl phosphate + H+ + NADH  (cytoplasm)
   Genes: gapA

9. Fructose 6-phosphate aldolase (F6PA), EC 4.1.2
   D-Fructose 6-phosphate <=> Glyceraldehyde 3-phosphate + Dihydroxyacetone  (cytoplasm)
   Genes: fsaA or fsaB

10. Fructose-bisphosphate aldolase (FBA), EC 4.1.2.13
   D-Fructose 1,6-bisphosphate <=> Glyceraldehyde 3-phosphate + Dihydroxyacetone phosphate  (cytoplasm)
   Genes: fbaB or ydjI or fbaA

11. Triose-phosphate isomerase (TPI), EC 5.3.1.1
   Dihydroxyacetone phosphate <=> Glyceraldehyde 3-phosphate  (cytoplasm)
   Genes: tpiA

12. Fructose-bisphosphatase (FBP), EC 3.1.3.11
   D-Fructose 1,6-bisphosphate + H2O => D-Fructose 6-phosphate + Phosphate  (cytoplasm)
   Genes: glpX or fbp or yggF

13. Glucose-6-phosphate isomerase (PGI), EC 5.3.1.9
   D-Glucose 6-phosphate <=> D-Fructose 6-phosphate  (cytoplasm)
   Genes: pgi

14. Phosphofructokinase (PFK), EC 2.7.1.11
   D-Fructose 6-phosphate + ATP => ADP + D-Fructose 1,6-bisphosphate + H+  (cytoplasm)
   Genes: pfkA or pfkB

15. 1,4-alpha-glucan branching enzyme (glycogen -> bglycogen) (GLBRAN2), EC 2.4.1.18
   Glycogen => Branching glycogen  (cytoplasm)
   Genes: glgB

16. Glycogen phosphorylase (GLCP2), EC 2.4.1.1
   Branching glycogen + Phosphate => D-Glucose 1-phosphate  (cytoplasm)
   Genes: malP or glgP

17. Glucose-1-phosphate adenylyltransferase (GLGC), EC 2.7.7.27
   ATP + D-Glucose 1-phosphate + H+ => ADPglucose + Diphosphate  (cytoplasm)
   Genes: glgC

18. Glycogen synthase (ADPGlc) (GLCS1), EC 2.4.1.21
   ADPglucose => ADP + Glycogen + H+  (cytoplasm)
   Genes: glgA

19. Glycogen phosphorylase (GLCP)
   Glycogen + Phosphate => D-Glucose 1-phosphate  (cytoplasm)
   Genes: glgP or malP

20. Glycogen debranching enzyme (bglycogen -> glycogen) (GLDBRAN2), EC 2.4.1.18
   Branching glycogen => Glycogen  (cytoplasm)
   Genes: glgX

21. Glucose-6-phosphate phosphatase (G6PP), EC 3.1.3.58, 3.1.3.9
   D-Glucose 6-phosphate + H2O => D-Glucose + Phosphate  (cytoplasm)
   Genes: ybiV

22. Hexokinase (D-glucose:ATP) (HEX1), EC 2.7.1.1, 2.7.1.2
   ATP + D-Glucose => ADP + D-Glucose 6-phosphate + H+  (cytoplasm)
   Genes: glk

Genes: eno, fsaA, fsaB, agp, fbaB, ydjI, fbaA, glpX, fbp, yggF, glgB, ybiV, glgP, malP, glgA, glgX, glgC, gapA, glk, aceE, aceF, lpd, pgi, pgk, gpmM, ytjC, gpmA, pfkA, pfkB, ppsA, pykA, pykF, tpiA